One subsystem of blankName (saracardoso/Metabolic_Models), a genome-scale metabolic model of Homo sapiens: 118 reactions and 107 genes.

reaction | equation | compartment | EC | gene rule | PMID
MAR00931 | arachidonate + H+ + NADPH + O2 => 7-HETE + H2O + NADP+ | cytosol | 1.14.14.1 | CYP3A43 or CYP2D6 or CYP3A5 or CYP2C18 or CYP2E1 or CYP2J2 or CYP19A1 or CYP1B1 or CYP2C9 or CYP2C8 or CYP1A1 or CYP1A2 or CYP4B1 or CYP2U1 or CYP3A4 or CYP3A7 or CYP2C19 or CYP2S1 or CYP4F11 or CYP4Z1 or CYP4F12 or CYP4X1 or CYP4F8 or CYP2B6 or CYP2F1 or CYP2A13 or CYP2A7 or CYP2A6 or CYP3A7-CYP3A51P | -
MAR00932 | arachidonate + H+ + NADPH + O2 => 8-HETE + H2O + NADP+ | cytosol | 1.14.14.1 | CYP3A43 or CYP2D6 or CYP3A5 or CYP2C18 or CYP2E1 or CYP2J2 or CYP19A1 or CYP1B1 or CYP2C9 or CYP2C8 or CYP1A1 or CYP1A2 or CYP4B1 or CYP2U1 or CYP3A4 or CYP3A7 or CYP2C19 or CYP2S1 or CYP4F11 or CYP4Z1 or CYP4F12 or CYP4X1 or CYP4F8 or CYP2B6 or CYP2F1 or CYP2A13 or CYP2A7 or CYP2A6 or CYP3A7-CYP3A51P | -
MAR00933 | arachidonate + H+ + NADPH + O2 => 9-HETE + H2O + NADP+ | cytosol | 1.14.14.1 | CYP3A43 or CYP2D6 or CYP3A5 or CYP2C18 or CYP2E1 or CYP2J2 or CYP19A1 or CYP1B1 or CYP2C9 or CYP2C8 or CYP1A1 or CYP1A2 or CYP4B1 or CYP2U1 or CYP3A4 or CYP3A7 or CYP2C19 or CYP2S1 or CYP4F11 or CYP4Z1 or CYP4F12 or CYP4X1 or CYP4F8 or CYP2B6 or CYP2F1 or CYP2A13 or CYP2A7 or CYP2A6 or CYP3A7-CYP3A51P | -
MAR00934 | arachidonate + H+ + NADPH + O2 => 10-HETE + H2O + NADP+ | cytosol | 1.14.14.1 | CYP3A43 or CYP2D6 or CYP3A5 or CYP2C18 or CYP2E1 or CYP2J2 or CYP19A1 or CYP1B1 or CYP2C9 or CYP2C8 or CYP1A1 or CYP1A2 or CYP4B1 or CYP2U1 or CYP3A4 or CYP3A7 or CYP2C19 or CYP2S1 or CYP4F11 or CYP4Z1 or CYP4F12 or CYP4X1 or CYP4F8 or CYP2B6 or CYP2F1 or CYP2A13 or CYP2A7 or CYP2A6 or CYP3A7-CYP3A51P | -
MAR00935 | arachidonate + H+ + NADPH + O2 => 11-HETE + H2O + NADP+ | cytosol | 1.14.14.1 | CYP3A43 or CYP2D6 or CYP3A5 or CYP2C18 or CYP2E1 or CYP2J2 or CYP19A1 or CYP1B1 or CYP2C9 or CYP2C8 or CYP1A1 or CYP1A2 or CYP4B1 or CYP2U1 or CYP3A4 or CYP3A7 or CYP2C19 or CYP2S1 or CYP4F11 or CYP4Z1 or CYP4F12 or CYP4X1 or CYP4F8 or CYP2B6 or CYP2F1 or CYP2A13 or CYP2A7 or CYP2A6 or CYP3A7-CYP3A51P | -
MAR00936 | arachidonate + H+ + NADPH + O2 => 13-HETE + H2O + NADP+ | cytosol | 1.14.14.1 | CYP3A43 or CYP2D6 or CYP3A5 or CYP2C18 or CYP2E1 or CYP2J2 or CYP19A1 or CYP1B1 or CYP2C9 or CYP2C8 or CYP1A1 or CYP1A2 or CYP4B1 or CYP2U1 or CYP3A4 or CYP3A7 or CYP2C19 or CYP2S1 or CYP4F11 or CYP4Z1 or CYP4F12 or CYP4X1 or CYP4F8 or CYP2B6 or CYP2F1 or CYP2A13 or CYP2A7 or CYP2A6 or CYP3A7-CYP3A51P | -
MAR00937 | arachidonate + H+ + NADPH + O2 => 16(R)-HETE + H2O + NADP+ | cytosol | 1.14.14.1 | CYP3A43 or CYP2D6 or CYP3A5 or CYP2C18 or CYP2E1 or CYP2J2 or CYP19A1 or CYP1B1 or CYP2C9 or CYP2C8 or CYP1A1 or CYP1A2 or CYP4B1 or CYP2U1 or CYP3A4 or CYP3A7 or CYP2C19 or CYP2S1 or CYP4F11 or CYP4Z1 or CYP4F12 or CYP4X1 or CYP4F8 or CYP2B6 or CYP2F1 or CYP2A13 or CYP2A7 or CYP2A6 | -
MAR00938 | arachidonate + H+ + NADPH + O2 => 17-HETE + H2O + NADP+ | cytosol | 1.14.14.1 | CYP3A43 or CYP2D6 or CYP3A5 or CYP2C18 or CYP2E1 or CYP2J2 or CYP19A1 or CYP1B1 or CYP2C9 or CYP2C8 or CYP1A1 or CYP1A2 or CYP4B1 or CYP2U1 or CYP3A4 or CYP3A7 or CYP2C19 or CYP2S1 or CYP4F11 or CYP4Z1 or CYP4F12 or CYP4X1 or CYP4F8 or CYP2B6 or CYP2F1 or CYP2A13 or CYP2A7 or CYP2A6 or CYP3A7-CYP3A51P | -
MAR00939 | arachidonate + H+ + NADPH + O2 => 18-HETE + H2O + NADP+ | cytosol | 1.14.14.1 | CYP3A43 or CYP2D6 or CYP3A5 or CYP2C18 or CYP2E1 or CYP2J2 or CYP19A1 or CYP1B1 or CYP2C9 or CYP2C8 or CYP1A1 or CYP1A2 or CYP4B1 or CYP2U1 or CYP3A4 or CYP3A7 or CYP2C19 or CYP2S1 or CYP4F11 or CYP4Z1 or CYP4F12 or CYP4X1 or CYP4F8 or CYP2B6 or CYP2F1 or CYP2A13 or CYP2A7 or CYP2A6 or CYP3A7-CYP3A51P | -
MAR00940 | arachidonate + H+ + NADPH + O2 => 19(S)-HETE + H2O + NADP+ | cytosol | 1.14.14.1 | CYP3A43 or CYP2D6 or CYP3A5 or CYP2C18 or CYP2E1 or CYP2J2 or CYP19A1 or CYP1B1 or CYP2C9 or CYP2C8 or CYP1A1 or CYP1A2 or CYP4B1 or CYP2U1 or CYP3A4 or CYP3A7 or CYP2C19 or CYP2S1 or CYP4F11 or CYP4Z1 or CYP4F12 or CYP4X1 or CYP4F8 or CYP2B6 or CYP2F1 or CYP2A13 or CYP2A7 or CYP2A6 | -
MAR00941 | arachidonate + H+ + NADPH + O2 => 20-hydroxy-arachidonate + H2O + NADP+ | cytosol | 1.14.15.3 | CYP4A22 or CYP4A11 | - Closed in the default model.
MAR00942 | arachidonate + H+ + NADPH + O2 => 5,6-EET + H2O + NADP+ | cytosol | 1.14.14.1 | CYP3A43 or CYP2D6 or CYP3A5 or CYP2C18 or CYP2E1 or CYP2J2 or CYP19A1 or CYP1B1 or CYP2C9 or CYP2C8 or CYP1A1 or CYP1A2 or CYP4B1 or CYP2U1 or CYP3A4 or CYP3A7 or CYP2C19 or CYP2S1 or CYP4F11 or CYP4Z1 or CYP4F12 or CYP4X1 or CYP4F8 or CYP2B6 or CYP2F1 or CYP2A13 or CYP2A7 or CYP2A6 | - Closed in the default model.
MAR00945 | 5,6-EET + H2O => 5,6-DHET | cytosol | 3.3.2.9, 3.3.2.10 | EPHX2 or EPHX1 | -
MAR00943 | arachidonate + FADH2 + O2 => 5,6-EET + FAD + H2O | cytosol | 1.14.14.1 | CYP3A43 or CYP2D6 or CYP3A5 or CYP2C18 or CYP2E1 or CYP2J2 or CYP19A1 or CYP1B1 or CYP2C9 or CYP2C8 or CYP1A1 or CYP1A2 or CYP4B1 or CYP2U1 or CYP3A4 or CYP3A7 or CYP2C19 or CYP2S1 or CYP4F11 or CYP4Z1 or CYP4F12 or CYP4X1 or CYP4F8 or CYP2B6 or CYP2F1 or CYP2A13 or CYP2A7 or CYP2A6 or CYP3A7-CYP3A51P | 8651708
MAR00944 | arachidonate + FADH2 + O2 => 5,6-EET + FAD + H2O | endoplasmic reticulum | 1.14.14.1 | CYP3A43 or CYP2D6 or CYP3A5 or CYP2C18 or CYP2E1 or CYP2J2 or CYP19A1 or CYP1B1 or CYP2C9 or CYP2C8 or CYP1A1 or CYP1A2 or CYP4B1 or CYP2U1 or CYP3A4 or CYP3A7 or CYP2C19 or CYP2S1 or CYP4F11 or CYP4Z1 or CYP4F12 or CYP4X1 or CYP4F8 or CYP2B6 or CYP2F1 or CYP2A13 or CYP2A7 or CYP2A6 or CYP3A7-CYP3A51P | 8651708
MAR00946 | arachidonate + H+ + NADPH + O2 => 8,9-EET + H2O + NADP+ | cytosol | 1.14.14.1 | CYP3A43 or CYP2D6 or CYP3A5 or CYP2C18 or CYP2E1 or CYP2J2 or CYP19A1 or CYP1B1 or CYP2C9 or CYP2C8 or CYP1A1 or CYP1A2 or CYP4B1 or CYP2U1 or CYP3A4 or CYP3A7 or CYP2C19 or CYP2S1 or CYP4F11 or CYP4Z1 or CYP4F12 or CYP4X1 or CYP4F8 or CYP2B6 or CYP2F1 or CYP2A13 or CYP2A7 or CYP2A6 | - Closed in the default model.
MAR00949 | 8,9-EET + H2O => 8,9-DHET | cytosol | 3.3.2.9, 3.3.2.10 | EPHX2 or EPHX1 | -
MAR00947 | arachidonate + FADH2 + O2 => 8,9-EET + FAD + H2O | cytosol | 1.14.14.1 | CYP3A43 or CYP2D6 or CYP3A5 or CYP2C18 or CYP2E1 or CYP2J2 or CYP19A1 or CYP1B1 or CYP2C9 or CYP2C8 or CYP1A1 or CYP1A2 or CYP4B1 or CYP2U1 or CYP3A4 or CYP3A7 or CYP2C19 or CYP2S1 or CYP4F11 or CYP4Z1 or CYP4F12 or CYP4X1 or CYP4F8 or CYP2B6 or CYP2F1 or CYP2A13 or CYP2A7 or CYP2A6 or CYP3A7-CYP3A51P | 8651708
MAR00948 | arachidonate + FADH2 + O2 => 8,9-EET + FAD + H2O | endoplasmic reticulum | 1.14.14.1 | CYP3A43 or CYP2D6 or CYP3A5 or CYP2C18 or CYP2E1 or CYP2J2 or CYP19A1 or CYP1B1 or CYP2C9 or CYP2C8 or CYP1A1 or CYP1A2 or CYP4B1 or CYP2U1 or CYP3A4 or CYP3A7 or CYP2C19 or CYP2S1 or CYP4F11 or CYP4Z1 or CYP4F12 or CYP4X1 or CYP4F8 or CYP2B6 or CYP2F1 or CYP2A13 or CYP2A7 or CYP2A6 or CYP3A7-CYP3A51P | 8651708
MAR00950 | arachidonate + H+ + NADPH + O2 => 11,12-EET + H2O + NADP+ | cytosol | 1.14.14.1 | CYP3A43 or CYP2D6 or CYP3A5 or CYP2C18 or CYP2E1 or CYP2J2 or CYP19A1 or CYP1B1 or CYP2C9 or CYP2C8 or CYP1A1 or CYP1A2 or CYP4B1 or CYP2U1 or CYP3A4 or CYP3A7 or CYP2C19 or CYP2S1 or CYP4F11 or CYP4Z1 or CYP4F12 or CYP4X1 or CYP4F8 or CYP2B6 or CYP2F1 or CYP2A13 or CYP2A7 or CYP2A6 | - Closed in the default model.
MAR00953 | 11,12-EET + H2O => 11,12-DHET | cytosol | 3.3.2.9, 3.3.2.10 | EPHX2 or EPHX1 | -
MAR01065 | 11,12-EET + ATP + CoA + 2 H2O + NAD+ + O2 => 9,10-epoxy-(6Z,12Z)-octadecadienoic acid + acetyl-CoA + AMP + H2O2 + NADH + PPi | cytosol | 1.1.1.35, 1.3.3.6, 2.3.1.154, 2.3.1.16, 3.1.2.2, 4.2.1.17, 5.1.99.4, 6.2.1.- | ACAA1 or HSD17B10 or HADHA or ACOX3 or ACOT7 or ACOT8 or ACOT2 or ECHS1 or SLC27A1 or HSD17B4 or BAAT or HADHB or HADH or SLC27A2 or SLC27A3 or AASDH or ACOX1 or ACSF2 or SLC27A4 or ACAA2 or ACSF3 or ACOT4 or ACOT1 or AMACR | -
MAR01066 | 9,10-epoxy-(6Z,12Z)-octadecadienoic acid + ATP + CoA + 2 H2O + NAD+ + O2 => 7,8-epoxy-(4Z,10Z)-hexadecadienoic acid + acetyl-CoA + AMP + 2 H+ + H2O2 + NADH + PPi | cytosol | 1.1.1.35, 1.3.3.6, 2.3.1.154, 2.3.1.16, 3.1.2.2, 4.2.1.17, 5.1.99.4, 6.2.1.- | ACAA1 or HSD17B10 or HADHA or ACOX3 or ACOT7 or ACOT8 or ACOT2 or ECHS1 or SLC27A1 or HSD17B4 or BAAT or HADHB or HADH or SLC27A2 or SLC27A3 or AASDH or ACOX1 or ACSF2 or SLC27A4 or ACAA2 or ACSF3 or ACOT4 or ACOT1 or AMACR | -
MAR01067 | 7,8-epoxy-(4Z,10Z)-hexadecadienoic acid + ATP + CoA + 2 H2O + NAD+ + O2 => 5,6-epoxy-(8Z)-tetradecenoic acid + acetyl-CoA + AMP + H2O2 + NADH + PPi | cytosol | 1.1.1.35, 1.3.3.6, 2.3.1.154, 2.3.1.16, 3.1.2.2, 4.2.1.17, 5.1.99.4, 6.2.1.- | ACAA1 or HSD17B10 or HADHA or ACOX3 or ACOT7 or ACOT8 or ACOT2 or ECHS1 or SLC27A1 or HSD17B4 or BAAT or HADHB or HADH or SLC27A2 or SLC27A3 or AASDH or ACOX1 or ACSF2 or SLC27A4 or ACAA2 or ACSF3 or ACOT4 or ACOT1 or AMACR | -
MAR00951 | arachidonate + FADH2 + O2 => 11,12-EET + FAD + H2O | cytosol | 1.14.14.1 | CYP3A43 or CYP2D6 or CYP3A5 or CYP2C18 or CYP2E1 or CYP2J2 or CYP19A1 or CYP1B1 or CYP2C9 or CYP2C8 or CYP1A1 or CYP1A2 or CYP4B1 or CYP2U1 or CYP3A4 or CYP3A7 or CYP2C19 or CYP2S1 or CYP4F11 or CYP4Z1 or CYP4F12 or CYP4X1 or CYP4F8 or CYP2B6 or CYP2F1 or CYP2A13 or CYP2A7 or CYP2A6 or CYP3A7-CYP3A51P | 8651708
MAR00954 | arachidonate + H+ + NADPH + O2 => 14,15-EET + H2O + NADP+ | cytosol | 1.14.14.1 | CYP3A43 or CYP2D6 or CYP3A5 or CYP2C18 or CYP2E1 or CYP2J2 or CYP19A1 or CYP1B1 or CYP2C9 or CYP2C8 or CYP1A1 or CYP1A2 or CYP4B1 or CYP2U1 or CYP3A4 or CYP3A7 or CYP2C19 or CYP2S1 or CYP4F11 or CYP4Z1 or CYP4F12 or CYP4X1 or CYP4F8 or CYP2B6 or CYP2F1 or CYP2A13 or CYP2A7 or CYP2A6 | - Closed in the default model.
MAR00957 | 14,15-EET + H2O => 14,15-DHET | cytosol | 3.3.2.9, 3.3.2.10 | EPHX2 or EPHX1 | -
MAR01068 | 14,15-EET + ATP + CoA + 2 H2O + NAD+ + O2 => 12,13-epoxy-(6Z,9Z)-octadecadienoic acid + acetyl-CoA + AMP + H2O2 + NADH + PPi | cytosol | 1.1.1.35, 1.3.3.6, 2.3.1.154, 2.3.1.16, 3.1.2.2, 4.2.1.17, 5.1.99.4, 6.2.1.- | ACAA1 or HSD17B10 or HADHA or ACOX3 or ACOT7 or ACOT8 or ACOT2 or ECHS1 or SLC27A1 or HSD17B4 or BAAT or HADHB or HADH or SLC27A2 or SLC27A3 or AASDH or ACOX1 or ACSF2 or SLC27A4 or ACAA2 or ACSF3 or ACOT4 or ACOT1 or AMACR | -
MAR01069 | 12,13-epoxy-(6Z,9Z)-octadecadienoic acid + ATP + CoA + 2 H2O + NAD+ + O2 => 10,11-epoxy-(4Z,7Z)-hexadecadienoic acid + acetyl-CoA + AMP + 2 H+ + H2O2 + NADH + PPi | cytosol | 1.1.1.35, 1.3.3.6, 2.3.1.154, 2.3.1.16, 3.1.2.2, 4.2.1.17, 5.1.99.4, 6.2.1.- | ACAA1 or HSD17B10 or HADHA or ACOX3 or ACOT7 or ACOT8 or ACOT2 or ECHS1 or SLC27A1 or HSD17B4 or BAAT or HADHB or HADH or SLC27A2 or SLC27A3 or AASDH or ACOX1 or ACSF2 or SLC27A4 or ACAA2 or ACSF3 or ACOT4 or ACOT1 or AMACR | -
MAR01070 | 10,11-epoxy-(4Z,7Z)-hexadecadienoic acid + ATP + CoA + H+ + 2 H2O + NAD+ + O2 => 8,9-epoxy-(5Z)-tetradecenoic acid + acetyl-CoA + AMP + H2O2 + NADH + PPi | cytosol | 1.1.1.35, 1.3.3.6, 2.3.1.154, 2.3.1.16, 3.1.2.2, 4.2.1.17, 5.1.99.4, 6.2.1.- | ACAA1 or HSD17B10 or HADHA or ACOX3 or ACOT7 or ACOT8 or ACOT2 or ECHS1 or SLC27A1 or HSD17B4 or BAAT or HADHB or HADH or SLC27A2 or SLC27A3 or AASDH or ACOX1 or ACSF2 or SLC27A4 or ACAA2 or ACSF3 or ACOT4 or ACOT1 or AMACR | -
MAR00955 | arachidonate + FADH2 + O2 => 14,15-EET + FAD + H2O | cytosol | 1.14.14.1 | CYP3A43 or CYP2D6 or CYP3A5 or CYP2C18 or CYP2E1 or CYP2J2 or CYP19A1 or CYP1B1 or CYP2C9 or CYP2C8 or CYP1A1 or CYP1A2 or CYP4B1 or CYP2U1 or CYP3A4 or CYP3A7 or CYP2C19 or CYP2S1 or CYP4F11 or CYP4Z1 or CYP4F12 or CYP4X1 or CYP4F8 or CYP2B6 or CYP2F1 or CYP2A13 or CYP2A7 or CYP2A6 or CYP3A7-CYP3A51P | 8651708
MAR00956 | arachidonate + FADH2 + O2 => 14,15-EET + FAD + H2O | endoplasmic reticulum | 1.14.14.1 | CYP3A43 or CYP2D6 or CYP3A5 or CYP2C18 or CYP2E1 or CYP2J2 or CYP19A1 or CYP1B1 or CYP2C9 or CYP2C8 or CYP1A1 or CYP1A2 or CYP4B1 or CYP2U1 or CYP3A4 or CYP3A7 or CYP2C19 or CYP2S1 or CYP4F11 or CYP4Z1 or CYP4F12 or CYP4X1 or CYP4F8 or CYP2B6 or CYP2F1 or CYP2A13 or CYP2A7 or CYP2A6 or CYP3A7-CYP3A51P | 8651708
MAR00958 | arachidonate + O2 => 5(S)-HPETE | cytosol | 1.13.11.34 | ALOX5 | 3118366, 3164719, 3006030
MAR00959 | 5(S)-HPETE => H2O + leukotriene A4 | cytosol | 1.13.11.34 | ALOX5 | 3164719, 3118366, 3006030 Closed in the default model.
MAR00960 | 5(S)-HPETE + 2 GSH => 5(S)-HETE + GSSG + H2O | cytosol | 1.11.1.9 | GPX7 or PRDX6 or GPX8 or GPX4 or GPX2 or GPX6 or GPX3 or GPX5 or GPX1 | - Closed in the default model.
MAR00961 | 5(S)-HETE + 2 H+ + O2 => H2O + leukotriene B4 | cytosol | 1.13.11.31 | ALOX12 | 1326548, 7929234 Closed in the default model.
Carbonyl Reductase (NADPH) | leukotriene B4 + NADP+ <=> 5-oxo-12-HETE + H+ + NADPH | cytosol | 1.1.1.184 | CBR1 or CBR3 | 1326548, 7929234
MAR00979 | 5-oxo-12-HETE <=> 5-oxo-6-trans-LTB4 | cytosol | - | - | 1326548, 7929234
MAR00980 | 5,12-DiHETE + NADP+ <=> 5-oxo-12-HETE + H+ + NADPH | cytosol | 1.1.1.184 | DHRS4 or CBR1 or CBR3 | 7929234, 1326548
Leukotriene-B4 20-Monooxygenase | H+ + leukotriene B4 + NADPH + O2 => 5,12,20-TriHETE + H2O + NADP+ | cytosol | 1.14.13.30 | - | 10224163, 2377602, 9837935 Closed in the default model.
MAR00969 | 5(S)-HETE + H+ + NADPH + O2 => 20-hydroxy-5S-HETE + H2O + NADP+ | cytosol | 1.14.13.30 | CYP4F11 or CYP4F22 or CYP4F2 or CYP4F8 or CYP4F3 | 7929234, 1326548
MAR00971 | 5(S)-HETE + 2 H+ + O2 => 5,15-DiHETE + H2O | cytosol | 1.13.11.34 | ALOX5 | 1326548, 7929234
MAR00973 | 5(S)-HETE + NADP+ <=> 5-oxo-ETE + H+ + NADPH | cytosol | 1.1.1.184 | DHRS4 or CBR1 or CBR3 | 1326548, 7929234
MAR00976 | 5-oxo-ETE + 2 H+ + O2 => 5-oxo-12-HETE + H2O | cytosol | 1.13.11.31 | ALOX12 | 7929234, 1326548 Closed in the default model.
Arachidonate 12-Lipoxygenase | 2 5-oxo-ETE + O2 => 2 5-oxo-12-HETE | cytosol | 1.13.11.31 | ALOX12 | 1326548, 7929234
MAR00963 | 5(S)-HPETE + 2 GSH => 5(S)-HETE + GSSG + H2O | mitochondria | 1.11.1.9 | GPX7 or PRDX6 or GPX8 or GPX4 or GPX2 or GPX6 or GPX3 or GPX5 or GPX1 | -
MAR00964 | 5(S)-HETE + 2 H+ + O2 => H2O + leukotriene B4 | mitochondria | 1.13.11.31 | ALOX12 | 1326548, 7929234 Closed in the default model.
Carbonyl Reductase (NADPH) | leukotriene B4 + NADP+ <=> H+ + NADPH + 5-oxo-12-HETE | mitochondria | 1.1.1.184 | DHRS4 | 1326548, 7929234
Carbonyl Reductase (NADPH) | 5(S)-HETE + NADP+ <=> H+ + NADPH + 5-oxo-ETE | mitochondria | 1.1.1.184 | DHRS4 | 1326548, 7929234
Arachidonate 12-Lipoxygenase | O2 + 2 5-oxo-ETE => 2 5-oxo-12-HETE | mitochondria | 1.13.11.31 | - | 1326548, 7929234
MAR00967 | 5(S)-HETE + 2 H+ + O2 => H2O + leukotriene B4 | endoplasmic reticulum | 1.13.11.31 | ALOX12 | 1326548, 7929234
MAR00981 | 5,12-DiHETE + H+ + NADPH + O2 => 5,12,20-TriHETE + H2O + NADP+ | cytosol | 1.14.13.30 | CYP4F11 or CYP4F22 or CYP4F2 or CYP4F8 or CYP4F3 | 9837935, 2377602, 10224163
MAR00983 | arachidonate + O2 => 15(S)-HPETE | cytosol | 1.13.11.33 | ALOX15 or ALOX15B | - Closed in the default model.
MAR00991 | 15(S)-HPETE <=> 15H-11,12-EETA | cytosol | 1.14.14.1 | CYP3A43 or CYP2D6 or CYP3A5 or CYP2C18 or CYP2E1 or CYP2J2 or CYP19A1 or CYP1B1 or CYP2C9 or CYP2C8 or CYP1A1 or CYP1A2 or CYP4B1 or CYP2U1 or CYP3A4 or CYP3A7 or CYP2C19 or CYP2S1 or CYP4F11 or CYP4Z1 or CYP4F12 or CYP4X1 or CYP4F8 or CYP2B6 or CYP2F1 or CYP2A13 or CYP2A7 or CYP2A6 | -
MAR00992 | 11,12,15-THETA <=> 15H-11,12-EETA + H2O | cytosol | 1.14.14.1 | CYP3A43 or CYP2D6 or CYP3A5 or CYP2C18 or CYP2E1 or CYP2J2 or CYP19A1 or CYP1B1 or CYP2C9 or CYP2C8 or CYP1A1 or CYP1A2 or CYP4B1 or CYP2U1 or CYP3A4 or CYP3A7 or CYP2C19 or CYP2S1 or CYP4F11 or CYP4Z1 or CYP4F12 or CYP4X1 or CYP4F8 or CYP2B6 or CYP2F1 or CYP2A13 or CYP2A7 or CYP2A6 | -
MAR00993 | 11h-14,15-EETA <=> 15(S)-HPETE | cytosol | 1.14.14.1 | CYP3A43 or CYP2D6 or CYP3A5 or CYP2C18 or CYP2E1 or CYP2J2 or CYP19A1 or CYP1B1 or CYP2C9 or CYP2C8 or CYP1A1 or CYP1A2 or CYP4B1 or CYP2U1 or CYP3A4 or CYP3A7 or CYP2C19 or CYP2S1 or CYP4F11 or CYP4Z1 or CYP4F12 or CYP4X1 or CYP4F8 or CYP2B6 or CYP2F1 or CYP2A13 or CYP2A7 or CYP2A6 | -
MAR01010 | 14,15-DiHETE <=> 15(S)-HPETE | cytosol | 1.13.11.31 | ALOX12 | 10224163
MAR01015 | 15(S)-HPETE + O2 => 5,6-epoxytetraene + H2O2 | cytosol | 1.13.11.34 | ALOX5 | 9870464, 11323741 Closed in the default model.
MAR01020 | 5,6-epoxytetraene + H2O <=> lipoxin B4 | cytosol | 3.3.2.9, 3.3.2.10 | EPHX2 or EPHX1 | 11323741, 9870464
MAR01025 | 5,6-epoxytetraene + H2O <=> lipoxin A4 | cytosol | 3.3.2.9, 3.3.2.10 | EPHX2 or EPHX1 | 9870464, 11323741
MAR00985 | arachidonate + O2 => 15(S)-HPETE | nucleus | 1.13.11.33 | ALOX15 or ALOX15B | -
MAR01011 | 14,15-DiHETE <=> 15(S)-HPETE | nucleus | 1.13.11.31 | ALOX12 | 10224163
MAR01016 | 15(S)-HPETE + O2 => 5,6-epoxytetraene + H2O2 | nucleus | 1.13.11.34 | ALOX5 | 9870464, 11323741 Closed in the default model.
MAR01021 | 5,6-epoxytetraene + H2O <=> lipoxin B4 | nucleus | 3.3.2.9, 3.3.2.10 | EPHX2 or EPHX1 | 11323741, 9870464
MAR01026 | 5,6-epoxytetraene + H2O <=> lipoxin A4 | nucleus | 3.3.2.9, 3.3.2.10 | EPHX2 or EPHX1 | 9870464, 11323741
MAR00986 | arachidonate + O2 => 15(S)-HPETE | endoplasmic reticulum | 1.13.11.33 | ALOX15 or ALOX15B | -
MAR01017 | 15(S)-HPETE + O2 => 5,6-epoxytetraene + H2O2 | endoplasmic reticulum | 1.13.11.34 | ALOX5 | 9870464, 11323741
MAR01022 | 5,6-epoxytetraene + H2O <=> lipoxin B4 | endoplasmic reticulum | 3.3.2.9, 3.3.2.10 | EPHX2 or EPHX1 | 11323741, 9870464
MAR01027 | 5,6-epoxytetraene + H2O <=> lipoxin A4 | endoplasmic reticulum | 3.3.2.9, 3.3.2.10 | EPHX2 or EPHX1 | 9870464, 11323741
MAR00994 | 11,14,15-THETA <=> 11h-14,15-EETA + H2O | cytosol | 1.14.14.1 | CYP3A43 or CYP2D6 or CYP3A5 or CYP2C18 or CYP2E1 or CYP2J2 or CYP19A1 or CYP1B1 or CYP2C9 or CYP2C8 or CYP1A1 or CYP1A2 or CYP4B1 or CYP2U1 or CYP3A4 or CYP3A7 or CYP2C19 or CYP2S1 or CYP4F11 or CYP4Z1 or CYP4F12 or CYP4X1 or CYP4F8 or CYP2B6 or CYP2F1 or CYP2A13 or CYP2A7 or CYP2A6 | -
MAR00995 | arachidonate + H+ + NADPH + O2 => 15(R)-HETE + H2O + NADP+ | cytosol | 1.14.99.1 | PTGS2 or PTGS1 | -
MAR00998 | 15(R)-HETE + O2 => (5S,6S)-epoxy-(15R)-hydroxy-ETE + H2O | cytosol | 1.13.11.34 | ALOX5 | 11323741, 11323741, 9870464
MAR01002 | (5S,6S)-epoxy-(15R)-hydroxy-ETE + H2O <=> 15-epi-lipoxin A4 | cytosol | 3.3.2.9, 3.3.2.10 | EPHX2 or EPHX1 | 11323741, 9870464, 11323741
MAR01006 | (5S,6S)-epoxy-(15R)-hydroxy-ETE + H2O <=> 15-epi-lipoxin B4 | cytosol | 3.3.2.9, 3.3.2.10 | EPHX2 or EPHX1 | 11323741, 11323741, 9870464
MAR00997 | arachidonate + H+ + NADPH + O2 => 15(R)-HETE + H2O + NADP+ | endoplasmic reticulum | 1.14.99.1 | PTGS2 or PTGS1 | -
MAR01000 | 15(R)-HETE + O2 => (5S,6S)-epoxy-(15R)-hydroxy-ETE + H2O | endoplasmic reticulum | 1.13.11.34 | ALOX5 | 11323741, 11323741, 9870464
MAR01004 | (5S,6S)-epoxy-(15R)-hydroxy-ETE + H2O <=> 15-epi-lipoxin A4 | endoplasmic reticulum | 3.3.2.9, 3.3.2.10 | EPHX2 or EPHX1 | 11323741, 9870464, 11323741
MAR01008 | (5S,6S)-epoxy-(15R)-hydroxy-ETE + H2O <=> 15-epi-lipoxin B4 | endoplasmic reticulum | 3.3.2.9, 3.3.2.10 | EPHX2 or EPHX1 | 11323741, 11323741, 9870464
MAR01013 | 14,15-DiHETE + 2 H+ + O2 => H2O + lipoxin B4 | cytosol | 1.13.11.34 | ALOX5 | 9870464, 11323741 Closed in the default model.
MAR01014 | 14,15-DiHETE + 2 H+ + O2 => H2O + lipoxin B4 | nucleus | 1.13.11.34 | ALOX5 | 9870464, 11323741
MAR01029 | arachidonate + O2 => 12(S)-HPETE | cytosol | 1.13.11.31 | ALOX12 | - Closed in the default model.
MAR01037 | 12(S)-HPETE + 2 GSH => 12(S)-HETE + GSSG + H2O | cytosol | 1.13.11.31 | ALOX12 | -
MAR01040 | 12(S)-HETE + NADP+ => 12-oxoETE + H+ + NADPH | cytosol | - | - | -
MAR01071 | 12(S)-HETE + H+ + NADPH + O2 => 12,20-diHETE + H2O + NADP+ | cytosol | 1.14.13.30 | CYP4F11 or CYP4F22 or CYP4F2 or CYP4F8 or CYP4F3 | 3040745
MAR01073 | 12(S)-HETE + 2 H+ + O2 => 11,12-dihydroxy-(5E,7E,9E,14Z)-eicosatetraenoate + H2O | cytosol | 1.13.11.31 | ALOX12 | -
MAR01074 | 12(S)-HETE + H+ + NADH <=> 12-hetre + NAD+ | cytosol | 1.3.1.- | PTGR1 or HSD17B12 or TECRL | -
MAR01075 | 12(S)-HETE + 2 H+ + O2 => H2O + leukotriene B4 | cytosol | 1.13.11.34 | ALOX5 | 9837935, 2377602, 10224163 Closed in the default model.
MAR01041 | 12(S)-HPETE <=> hepoxilin B3 | cytosol | 5.4.4.- | - | -
MAR01042 | H2O + hepoxilin B3 <=> trioxilin B3 | cytosol | - | - | -
MAR01043 | 12(S)-HPETE <=> hepoxilin A3 | cytosol | 1.11.1.9 | GPX7 or PRDX6 or GPX8 or GPX4 or GPX2 or GPX6 or GPX3 or GPX5 or GPX1 | 9837935, 3942774, 2377602, 10224163
MAR01050 | GSH + hepoxilin A3 <=> hepoxilin A3-c | cytosol | 2.5.1.18 | MGST1 or GSTO2 or GSTP1 or MGST2 or GSTT2 or GSTZ1 or GSTT2B or GSTM1 or GSTM5 or GSTM3 or MGST3 or PTGES or GSTO1 or HPGDS or GSTM4 or GSTA4 or GSTA3 or GSTA5 or GSTK1 or GSTM2 or GSTA1 or GSTA2 | 9755286
MAR01055 | H2O + hepoxilin A3 <=> trioxilin A3 | cytosol | 3.3.2.9, 3.3.2.10 | EPHX2 or EPHX1 | 3942774
MAR01059 | H+ + hepoxilin A3 + NADPH + O2 => 20-OH-hepoxilin A3 + H2O + NADP+ | cytosol | 1.14.13.30 | CYP4F11 or CYP4F22 or CYP4F2 or CYP4F8 or CYP4F3 | 9837935, 2377602, 10224163
MAR01030 | arachidonate + O2 => 12(S)-HPETE | extracellular | 1.13.11.31 | ALOX12 | - Closed in the default model.
MAR01045 | 12(S)-HPETE <=> hepoxilin A3 | extracellular | 1.11.1.9 | GPX7 or PRDX6 or GPX8 or GPX4 or GPX2 or GPX6 or GPX3 or GPX5 or GPX1 | 9837935, 3942774, 2377602, 10224163
MAR01033 | arachidonate + O2 => 12(S)-HPETE | endoplasmic reticulum | 1.13.11.31 | ALOX12 | -
MAR01039 | 12(S)-HPETE + 2 GSH => 12(S)-HETE + GSSG + H2O | endoplasmic reticulum | 1.13.11.31 | ALOX12 | -
MAR01072 | 12(S)-HETE + H+ + NADPH + O2 => 12,20-diHETE + H2O + NADP+ | endoplasmic reticulum | 1.14.13.30 | CYP4F11 or CYP4F22 or CYP4F2 or CYP4F8 or CYP4F3 | 3040745
MAR01077 | 12(S)-HETE + 2 H+ + O2 => H2O + leukotriene B4 | endoplasmic reticulum | 1.13.11.34 | ALOX5 | 9837935, 2377602, 10224163 Closed in the default model.
MAR01049 | 12(S)-HPETE <=> hepoxilin A3 | endoplasmic reticulum | 1.11.1.9 | GPX7 or PRDX6 or GPX8 or GPX4 or GPX2 or GPX6 or GPX3 or GPX5 or GPX1 | 9837935, 3942774, 2377602, 10224163
MAR01057 | H2O + hepoxilin A3 <=> trioxilin A3 | endoplasmic reticulum | 3.3.2.9, 3.3.2.10 | EPHX2 or EPHX1 | 3942774
MAR01061 | H+ + hepoxilin A3 + NADPH + O2 => 20-OH-hepoxilin A3 + H2O + NADP+ | endoplasmic reticulum | 1.14.13.30 | CYP4F11 or CYP4F22 or CYP4F2 or CYP4F8 or CYP4F3 | 9837935, 2377602, 10224163
MAR01062 | arachidonate + O2 => 8(S)-HPETE | cytosol | 1.13.11.31 | ALOX12 | -
MAR01063 | 8(S)-HPETE + 2 GSH => 8(S)-HETE + GSSG + H2O | cytosol | 1.13.11.31 | ALOX12 | -
MAR01064 | arachidonate + O2 => (11R)-HPETE | cytosol | 1.13.11.31 | ALOX12 | -
MAR03015 | arachidonyl-CoA + H2O => arachidonate + CoA + H+ | peroxisome | 3.1.2.2, 3.1.2.22 | ACOT7 or ACOT2 or PPT1 or BAAT or ACOT4 or ACOT1 or ACOT6 or PPT2 or EGFL8 | 10092594, 6151837 Closed in the default model.
MAR00987 | arachidonate + O2 => 15(S)-HPETE | peroxisome | 1.13.11.33 | ALOX15 or ALOX15B | -
MAR01018 | 15(S)-HPETE + O2 => 5,6-epoxytetraene + H2O2 | peroxisome | 1.13.11.34 | ALOX5 | 9870464, 11323741
MAR01023 | 5,6-epoxytetraene + H2O <=> lipoxin B4 | peroxisome | 3.3.2.9, 3.3.2.10 | EPHX2 or EPHX1 | 11323741, 9870464
MAR01028 | 5,6-epoxytetraene + H2O <=> lipoxin A4 | peroxisome | 3.3.2.9, 3.3.2.10 | EPHX2 or EPHX1 | 9870464, 11323741
MAR00996 | arachidonate + H+ + NADPH + O2 => 15(R)-HETE + H2O + NADP+ | peroxisome | 1.14.99.1 | PTGS2 or PTGS1 | -
MAR00999 | 15(R)-HETE + O2 => (5S,6S)-epoxy-(15R)-hydroxy-ETE + H2O | peroxisome | 1.13.11.34 | ALOX5 | 11323741, 11323741, 9870464
MAR01003 | (5S,6S)-epoxy-(15R)-hydroxy-ETE + H2O <=> 15-epi-lipoxin A4 | peroxisome | 3.3.2.9, 3.3.2.10 | EPHX2 or EPHX1 | 11323741, 9870464, 11323741
MAR01007 | (5S,6S)-epoxy-(15R)-hydroxy-ETE + H2O <=> 15-epi-lipoxin B4 | peroxisome | 3.3.2.9, 3.3.2.10 | EPHX2 or EPHX1 | 11323741, 11323741, 9870464
MAR01034 | arachidonate + O2 => 12(S)-HPETE | peroxisome | 1.13.11.31 | ALOX12 | -
MAR01048 | 12(S)-HPETE <=> hepoxilin A3 | peroxisome | 1.11.1.9 | GPX7 or PRDX6 or GPX8 or GPX4 or GPX2 or GPX6 or GPX3 or GPX5 or GPX1 | 9837935, 3942774, 2377602, 10224163
MAR01054 | GSH + hepoxilin A3 <=> hepoxilin A3-c | peroxisome | 2.5.1.18 | MGST1 or GSTO2 or GSTP1 or MGST2 or GSTT2 or GSTZ1 or GSTT2B or GSTM1 or GSTM5 or GSTM3 or MGST3 or PTGES or GSTO1 or HPGDS or GSTM4 or GSTA4 or GSTA3 or GSTA5 or GSTK1 or GSTM2 or GSTA1 or GSTA2 | 9755286
MAR01058 | H2O + hepoxilin A3 <=> trioxilin A3 | peroxisome | 3.3.2.9, 3.3.2.10 | EPHX2 or EPHX1 | 3942774

Genes: CYP3A43, CYP2D6, CYP3A5, CYP2C18, CYP2E1, CYP2J2, CYP19A1, CYP1B1, CYP2C9, CYP2C8, CYP1A1, CYP1A2, CYP4B1, CYP2U1, CYP3A4, CYP3A7, CYP2C19, CYP2S1, CYP4F11, CYP4Z1, CYP4F12, CYP4X1, CYP4F8, CYP2B6, CYP2F1, CYP2A13, CYP2A7, CYP2A6, CYP3A7-CYP3A51P, CYP4A22, CYP4A11, EPHX2, EPHX1, ALOX5, GPX7, PRDX6, GPX8, GPX4, GPX2, GPX6, GPX3, GPX5, GPX1, ALOX12, CYP4F22, CYP4F2, CYP4F3, DHRS4, CBR1, CBR3, ALOX15, ALOX15B, PTGS2, PTGS1, MGST1, GSTO2, GSTP1, MGST2, GSTT2, GSTZ1, GSTT2B, GSTM1, GSTM5, GSTM3, MGST3, PTGES, GSTO1, HPGDS, GSTM4, GSTA4, GSTA3, GSTA5, GSTK1, GSTM2, GSTA1, GSTA2, ACAA1, HSD17B10, HADHA, ACOX3, ACOT7, ACOT8, ACOT2, ECHS1, SLC27A1, HSD17B4, BAAT, HADHB, HADH, SLC27A2, SLC27A3, AASDH, ACOX1, ACSF2, SLC27A4, ACAA2, ACSF3, ACOT4, ACOT1, AMACR, PTGR1, HSD17B12, TECRL, PPT1, ACOT6, PPT2, EGFL8

Subsystem: Arachidonic acid metabolism